fatty acid elongation -- saturated in an organism or community that the file does not name
Subsystem of output_orthofinder_from_ec042 (PaulineGHG/aucomana), a genome-scale metabolic model of an organism or community that the file does not name. It holds 5 reactions and 6 genes.

- a (3R)-3-hydroxyacyl-[acyl-carrier protein] => H2O + a trans-2-enoyl-[acyl-carrier protein] in the cytosol. (3R)-hydroxymyristoyl-[acyl carrier protein] dehydratase, encoded by EcHS_A0182.
- a trans-2-enoyl-[acyl-carrier protein] + NADH + H+ => a 2,3,4-saturated fatty acyl-[acp] + NAD+ in the cytosol. enoyl-[acyl-carrier-protein] reductase (NADH), encoded by EcHS_A1401.
- a 2,3,4-saturated fatty acyl-[acp] + a malonyl-[acp] + H+ => a 3-oxoacyl-[acp] + CO2 + a soluble [acyl-carrier protein] in the cytosol. 3-oxoacyl-[acyl-carrier-protein] synthase III, encoded by (EcHS_A2474) or (EcHS_A1213) or (EcHS_A1217).
- a 3-oxoacyl-[acp] + NADPH + H+ => a (3R)-3-hydroxyacyl-[acyl-carrier protein] + NADP+ in the cytosol. 3-oxoacyl-[acyl-carrier protein] reductase, encoded by EcHS_A1215.
- NADPH + a trans-2-enoyl-[acyl-carrier protein] + H+ => a 2,3,4-saturated fatty acyl-[acp] + NADP+ in the cytosol. 2,3,4-saturated fatty acyl-[acp] dehydrogenase, encoded by EcHS_A1401.

Genes: EcHS_A0182, EcHS_A1215, EcHS_A2474, EcHS_A1213, EcHS_A1217, EcHS_A1401